One subsystem of Model Exported from COBRA Toolbox (emilpaulitz/PCM), a genome-scale metabolic model of Arabidopsis thaliana: 10 reactions and 15 genes.

1. 6-Phosphogluconolactonase, EC 3.1.1.31
   H2O, water + Glucono-delta-lactone-6-phosphate => H+, proton + 6-Phospho-D-gluconate  (chloroplast)
   Genes: EMB2024 [AT5G24400] or lcl_NC_003076.8_prot_NP_568445.1_4189

2. ATP:D-fructose-6-phosphate 1-phosphotransferase, EC 2.7.1.11
   Adenosine 5-triphosphate + H+, proton + D-Fructose 6-phosphate => Adenosine 5-diphosphate + Fructose 1,6-bisphosphate  (chloroplast)
   Genes: PFK5 [AT2G22480] or PFK4 [AT5G61580] or lcl_NC_003071.7_prot_NP_850025.1_2612 or lcl_NC_003076.8_prot_NP_001032120.1_9798 or lcl_NC_003076.8_prot_NP_200966.2_9797

3. D-Ribose 1,5-phosphomutase, EC 5.4.2.2
   alpha-D-Ribose 1-phosphate <=> 2 H+, proton + D-Ribose 5-phosphate  (chloroplast)
   Genes: PGM [At5g51820]

4. 6PG dehydrogenase, EC 1.1.1.44
   NAD+ + 6-Phospho-D-gluconate <=> NADH + CO2, carbon dioxide + Ribulose 5-phosphate  (chloroplast)
   Genes: lcl_NC_003070.9_prot_NP_176601.1_9584 or lcl_NC_003076.8_prot_NP_001318724.1_6043 or lcl_NC_003076.8_prot_NP_001332670.1_6042 or lcl_NC_003076.8_prot_NP_198982.1_6044 or lcl_NC_003076.8_prot_NP_851113.1_6045

5. 6PG dehydrogenase, EC 1.1.1.44
   NADP+ + 6-Phospho-D-gluconate <=> NADPH + CO2, carbon dioxide + Ribulose 5-phosphate  (chloroplast)
   Genes: lcl_NC_003070.9_prot_NP_176601.1_9584 or lcl_NC_003076.8_prot_NP_001318724.1_6043 or lcl_NC_003076.8_prot_NP_001332670.1_6042 or lcl_NC_003076.8_prot_NP_198982.1_6044 or lcl_NC_003076.8_prot_NP_851113.1_6045

6. D-glyceraldehyde 3-phosphate:NADP+ oxidoreductase, EC 1.2.1.9, 1.2.1.90
   H2O, water + NADP+ + Glyceraldehyde 3-phosphate => NADPH + 2 H+, proton + 3-Phosphoglycerate  (chloroplast)
   Note: Imported from aragem model, gpr from Uniprot

7. beta-D-glucose:NAD+ 1-oxoreductase, EC 1.1.1.47
   NAD+ + beta-D-Glucose => NADH + H+, proton + D-Glucono-1,5-lactone  (chloroplast)
   Genes: GRMZM2G177077_T01.CDS
   Note: Evidence and GPR from Uniprot or BRENDA

8. D-glucono-1,5-lactone lactonohydrolase, EC 3.1.1.17
   H2O, water + D-Glucono-1,5-lactone => D-Gluconic acid  (chloroplast)
   Note: Evidence and GPR from Uniprot or BRENDA

9. ATP:D-gluconate 6-phosphotransferase, EC 2.7.1.12
   Adenosine 5-triphosphate + D-Gluconic acid => Adenosine 5-diphosphate + 2 H+, proton + 6-Phospho-D-gluconate  (chloroplast)
   Genes: Potri.019G048200
   Note: Evidence and GPR from Uniprot or BRENDA

10. beta-D-glucose:NADP+ 1-oxoreductase, EC 1.1.1.47
   NADP+ + beta-D-Glucose => NADPH + H+, proton + D-Glucono-1,5-lactone  (chloroplast)
   Genes: GRMZM2G177077_T01.CDS
   Note: Evidence and GPR from Uniprot or BRENDA

Genes: PFK5, PFK4, lcl_NC_003071.7_prot_NP_850025.1_2612, lcl_NC_003076.8_prot_NP_001032120.1_9798, lcl_NC_003076.8_prot_NP_200966.2_9797, lcl_NC_003070.9_prot_NP_176601.1_9584, lcl_NC_003076.8_prot_NP_001318724.1_6043, lcl_NC_003076.8_prot_NP_001332670.1_6042, lcl_NC_003076.8_prot_NP_198982.1_6044, lcl_NC_003076.8_prot_NP_851113.1_6045, EMB2024, lcl_NC_003076.8_prot_NP_568445.1_4189, PGM, GRMZM2G177077_T01.CDS, Potri.019G048200

Subsystem: Pentose phosphate pathway